Cardiolipin Biosynthesis CL(8:0/18:0/i-18:0/22:0) (PW325544)

Organism: Mus musculus
Category: Metabolic
Propagated by homology from PW241267

Summary
Cardiolipin (CL) is an important component of the inner mitochondrial membrane where it constitutes about 20% of the total lipid composition. It is essential for the optimal function of numerous enzymes that are involved in mitochondrial energy metabolism (Wikipedia). Cardiolipin biosynthesis occurs mainly in the mitochondria, but there also exists an alternative synthesis route for CDP-diacylglycerol that takes place in the endoplasmic reticulum. This second route may supplement this pathway. All membrane-localized enzymes are coloured dark green in the image. First, dihydroxyacetone phosphate (or glycerone phosphate) from glycolysis is used by the cytosolic enzyme glycerol-3-phosphate dehydrogenase [NAD(+)] to synthesize sn-glycerol 3-phosphate. Second, the mitochondrial outer membrane enzyme glycerol-3-phosphate acyltransferase esterifies an acyl-group to the sn-1 position of sn-glycerol 3-phosphate to form 1-acyl-sn-glycerol 3-phosphate (lysophosphatidic acid or LPA). Third, the enzyme 1-acyl-sn-glycerol-3-phosphate acyltransferase converts LPA into phosphatidic acid (PA or 1,2-diacyl-sn-glycerol 3-phosphate) by esterifying an acyl-group to the sn-2 position of the glycerol backbone. PA is then transferred to the inner mitochondrial membrane to continue cardiolipin synthesis. Fourth, magnesium-dependent phosphatidate cytidylyltransferase catalyzes the conversion of PA into CDP-diacylglycerol. Fifth, CDP-diacylglycerol--glycerol-3-phosphate 3-phosphatidyltransferase synthesizes phosphatidylglycerophosphate (PGP). Sixth, phosphatidylglycerophosphatase and protein-tyrosine phosphatase dephosphorylates PGP to form phosphatidylglycerol (PG). Last, cardiolipin synthase catalyzes the synthesis of cardiolipin by transferring a phosphatidyl group from a second CDP-diacylglycerol to PG. It requires a divalent metal cation cofactor.

Reactions among these elements
1. Dihydroxyacetone phosphate + NADH => Glycerol 3-phosphate + NAD; catalysed by Glycerol-3-phosphate dehydrogenase [NAD(+)], cytoplasmic (Gpd1)
2. Octanoyl-CoA + Glycerol 3-phosphate => Coenzyme A + LysoPA(8:0/0:0); catalysed by Glycerol-3-phosphate acyltransferase (Gpam)
3. LysoPA(8:0/0:0) + Stearoyl-CoA => Coenzyme A + PA(8:0/18:0); catalysed by 1-Acyl-sn-glycerol-3-phosphate acyltransferase epsilon

Proteins
Glycerol-3-phosphate dehydrogenase [NAD(+)], cytoplasmic (Gpd1, P13707); Glycerol-3-phosphate dehydrogenase [NAD(+)], cytoplasmic (Gpd1, Q5DTS5); 1-Acyl-sn-glycerol-3-phosphate acyltransferase epsilon (Agpat5, Q9D1E8); 1-acyl-sn-glycerol-3-phosphate acyltransferase epsilon (Agpat5, Q8CGN6); Phosphatidate cytidylyltransferase 2 (Cds2, Q99L43); Phosphatidate cytidylyltransferase 2 (Cds2, Q6NSU1); CDP-diacylglycerol--glycerol-3-phosphate 3-phosphatidyltransferase, mitochondrial (Pgs1, Q8BHF7); CDP-diacylglycerol--glycerol-3-phosphate 3-phosphatidyltransferase, mitochondrial (Pgs1, Q8R4R7); Phosphatidylglycerophosphatase and protein-tyrosine phosphatase 1 (Ptpmt1, Q66GT5); Phosphatidylglycerophosphatase and protein-tyrosine phosphatase 1 (Ptpmt1, Q9D622); Glycerol-3-phosphate acyltransferase; Cardiolipin synthase

Genes in the diagram
Gpam, Crls1

Metabolites
Coenzyme A; Cytidine monophosphate; Cytidine triphosphate; Dihydroxyacetone phosphate; Glycerol 3-phosphate; Hydrogen Ion; LysoPA(8:0/0:0); NAD; NADH; Octanoyl-CoA; PA(8:0/18:0); PG(16:0/16:0); Phosphate; Pyrophosphate; Stearoyl-CoA; Water